Folate biosynthesis in Lactiplantibacillus plantarum
Subsystem of Lactobacillus plantarum strain RI-123 (Tjmoutinho/Lactobacillus), a genome-scale metabolic model of Lactiplantibacillus plantarum. It holds 10 reactions and 8 genes.
The model file names no subsystems; reactions are grouped by the subsystem or pathway that their identifiers have in BiGG, VMH, KEGG or MetaCyc, so a group may be only a fragment of its pathway.

1. 2-amino-4-hydroxy-6-(D-erythro-1,2,3-trihydroxypropyl)-7,8-dihydropteridine glycolaldehyde-lyase, EC 4.1.2.25
   Dihydroneopterin <-> Glycolaldehyde + 6-hydroxymethyl dihydropterin  (cytosol)
   Genes: 1590_._368_._peg_._2980

2. ATP:2-amino-4-hydroxy-6-hydroxymethyl-7,8-dihydropteridine 6'-pyrophosphotransferase, EC 2.7.6.3
   ATP + 6-hydroxymethyl dihydropterin <-> AMP + H+ + 2-Amino-4-hydroxy-6-hydroxymethyl-7-8-dihydropteridinediphosphate  (cytosol)
   Genes: 1590_._368_._peg_._2979

3. 2-amino-4-hydroxy-6-hydroxymethyl-7,8-dihydropteridine-diphosphate:4-aminobenzoate 2-amino-4-hydroxydihydropteridine-6-methenyltransferase, EC 2.5.1.15
   ABEE + 2-Amino-4-hydroxy-6-hydroxymethyl-7-8-dihydropteridinediphosphate -> PPi + H+ + Dihydropteroate  (cytosol)
   Genes: 1590_._368_._peg_._2975 or 1590_._368_._peg_._1502

4. 2-amino-4-hydroxy-6-hydroxymethyl-7,8-dihydropteridine:4-aminobenzoate 2-amino-4-hydroxydihydropteridine-6-methenyltransferase, EC 2.5.1.15
   ABEE + 6-hydroxymethyl dihydropterin <-> H2O + Dihydropteroate  (cytosol)
   Genes: 1590_._368_._peg_._2975 or 1590_._368_._peg_._1502

5. 7,8-dihydropteroate:L-glutamate ligase (ADP-forming), EC 6.3.2.12, 6.3.2.17
   ATP + L-Glutamate + Dihydropteroate -> ADP + Phosphate + H+ + Dihydrofolate  (cytosol)
   Genes: (1590_._368_._peg_._2378 or 1590_._368_._peg_._2977) and (1590_._368_._peg_._2378 or 1590_._368_._peg_._2977)

6. GTP 8,9-hydrolase, EC 3.5.4.16
   H2O + GTP -> Formamidopyrimidine nucleoside triphosphate  (cytosol)
   Genes: 1590_._368_._peg_._2978 or 1590_._368_._peg_._2994

7. formamidopyrimidine nucleoside triphosphate amidohydrolase, EC 3.5.4.16
   H2O + Formamidopyrimidine nucleoside triphosphate <-> Formate + H+ + 2,5-Diaminopyrimidine nucleoside triphosphate  (cytosol)
   Genes: 1590_._368_._peg_._2978 or 1590_._368_._peg_._2994

8. 2,5-Diaminopyrimidine nucleoside triphosphate mutase, EC 3.5.4.16
   2,5-Diaminopyrimidine nucleoside triphosphate <-> 2,5-Diamino-6-(5'-triphosphoryl-3',4'-trihydroxy-2'-oxopentyl)- amino-4-oxopyrimidine  (cytosol)
   Genes: 1590_._368_._peg_._2978 or 1590_._368_._peg_._2994

9. 2-Amino-4-hydroxy-6-(erythro-1,2,3-trihydroxypropyl) dihydropteridine triphosphate hydrolase, EC 3.5.4.16
   2,5-Diamino-6-(5'-triphosphoryl-3',4'-trihydroxy-2'-oxopentyl)- amino-4-oxopyrimidine -> H2O + 7,8-Dihydroneopterin 3'-triphosphate  (cytosol)
   Genes: 1590_._368_._peg_._2978 or 1590_._368_._peg_._2994

10. Tetrahydrofolate:L-glutamate gamma-ligase (ADP-forming), EC 6.3.2.17
   ATP + L-Glutamate + Tetrahydrofolate -> ADP + Phosphate + H+ + THF-L-glutamate  (cytosol)
   Genes: (1590_._368_._peg_._2378 or 1590_._368_._peg_._2977) and (1590_._368_._peg_._2378 or 1590_._368_._peg_._2977)